One subsystem of KBase model GCF_000019965.1, a genome-scale metabolic model of Opitutus terrae PB90-1: 7 reactions and 8 genes.
The model file names no subsystems; reactions are grouped by the subsystem or pathway that their identifiers have in BiGG, VMH, KEGG or MetaCyc, so a group may be only a fragment of its pathway.

1. 5-methyltetrahydrofolate:NADP+ oxidoreductase, EC 1.5.1.20
   NADP + 5-Methyltetrahydrofolate ⇌ NADPH + H+ + 5-10-Methylenetetrahydrofolate  (cytosol)
   Genes: OTER_RS21145 and OTER_RS21890

2. 5,10-methylenetetrahydrofolate:NADP+ oxidoreductase, EC 1.5.1.5
   NADP + 5-10-Methylenetetrahydrofolate ⇌ NADPH + 5-10-Methenyltetrahydrofolate  (cytosol)
   Genes: OTER_RS19165

3. 5,10-Methenyltetrahydrofolate 5-hydrolase(decyclizing), EC 3.5.4.9
   H2O + 5-10-Methenyltetrahydrofolate ⇌ H+ + 10-Formyltetrahydrofolate  (cytosol)
   Genes: OTER_RS06460 or OTER_RS19165

4. Formate:tetrahydrofolate ligase (ADP-forming), EC 6.3.4.3
   ATP + Formate + Tetrahydrofolate ⇌ ADP + Phosphate + 10-Formyltetrahydrofolate  (cytosol)
   Genes: OTER_RS06460

5. 5-methyltetrahydrofolate:NAD+ oxidoreductase, EC 1.5.1.20
   NAD + 5-Methyltetrahydrofolate ⇌ NADH + H+ + 5-10-Methylenetetrahydrofolate  (cytosol)
   Genes: OTER_RS21145 and OTER_RS21890

6. 5,6,7,8-Tetrahydrofolate:NADP+ oxidoreductase, EC 1.5.1.3
   NADP + Tetrahydrofolate ⇌ NADPH + H+ + Dihydrofolate  (cytosol)
   Genes: OTER_RS06910 and OTER_RS12390 and OTER_RS11445 and OTER_RS01775

7. Dihydrofolate:NADP+ oxidoreductase, EC 1.5.1.3
   NADP + Dihydrofolate ⇌ NADPH + H+ + Folate  (cytosol)
   Genes: OTER_RS06910 and OTER_RS12390 and OTER_RS11445 and OTER_RS01775

Genes: OTER_RS21145, OTER_RS21890, OTER_RS19165, OTER_RS06460, OTER_RS06910, OTER_RS12390, OTER_RS11445, OTER_RS01775

Subsystem: One carbon pool by folate